# Pyruvate metabolism - Agrobacterium tumefaciens S33
KEGG pathway ata00620
Organism: Agrobacterium tumefaciens S33 (Prokaryotes > Bacteria > Alphaproteobacteria > Agrobacterium)
Projected from a reference pathway through KEGG orthologs, so not all of it need apply to this organism.
Class: Metabolism > Carbohydrate metabolism

Pyruvate oxidation, pyruvate => acetyl-CoA (module M00307, complete in this genome):
Step 1: Pyruvate + Thiamin diphosphate => 2-(alpha-Hydroxyethyl)thiamine diphosphate. Pyruvate + Thiamin diphosphate <=> 2-(alpha-Hydroxyethyl)thiamine diphosphate + CO2 (R00014, EC 1.2.4.1). Catalysed by pyruvate dehydrogenase E1 component subunit alpha: AWN88_12300; pyruvate dehydrogenase E1 component subunit beta: AWN88_12305.
Step 2: 2-(alpha-Hydroxyethyl)thiamine diphosphate + Enzyme N6-(lipoyl)lysine <=> [Dihydrolipoyllysine-residue acetyltransferase] S-acetyldihydrolipoyllysine + Thiamin diphosphate (R03270, EC 1.2.4.1). Catalysed by pyruvate dehydrogenase E1 component subunit alpha: AWN88_12300; pyruvate dehydrogenase E1 component subunit beta: AWN88_12305.
Step 3: [Dihydrolipoyllysine-residue acetyltransferase] S-acetyldihydrolipoyllysine <=> Acetyl-CoA + Enzyme N6-(dihydrolipoyl)lysine. Acetyl-CoA + Enzyme N6-(dihydrolipoyl)lysine <=> CoA + [Dihydrolipoyllysine-residue acetyltransferase] S-acetyldihydrolipoyllysine (R02569, EC 2.3.1.12). Catalysed by pyruvate dehydrogenase E2 component (dihydrolipoyllysine-residue acetyltransferase): AWN88_12310.
- Alternative to steps 1-3: Pyruvate => Acetyl-CoA. Pyruvate + CoA + NAD+ <=> Acetyl-CoA + CO2 + NADH + H+ (R00209, EC 1.2.1.104). Catalysed by pyruvate dehydrogenase E1 component subunit alpha: AWN88_12300; pyruvate dehydrogenase E1 component subunit beta: AWN88_12305; dihydrolipoyl dehydrogenase: AWN88_18040, AWN88_12320; pyruvate dehydrogenase E2 component (dihydrolipoyllysine-residue acetyltransferase): AWN88_12310.
Step 4: Enzyme N6-(dihydrolipoyl)lysine <=> Enzyme N6-(lipoyl)lysine. Enzyme N6-(dihydrolipoyl)lysine + NAD+ <=> Enzyme N6-(lipoyl)lysine + NADH + H+ (R07618, EC 1.8.1.4). Catalysed by dihydrolipoyl dehydrogenase: AWN88_18040, AWN88_12320.

CAM (Crassulacean acid metabolism), light (module M00169, complete in this genome):
Step 1: (S)-Malate <=> Pyruvate + CO2. (S)-Malate + NADP+ <=> Pyruvate + CO2 + NADPH + H+ (R00216, EC 1.1.1.40). Catalysed by malate dehydrogenase (oxaloacetate-decarboxylating)(NADP+): AWN88_13235, AWN88_03710.
Step 2: Pyruvate <=> Phosphoenolpyruvate. ATP + Pyruvate + Orthophosphate <=> AMP + Phosphoenolpyruvate + Diphosphate (R00206, EC 2.7.9.1). Catalysed by pyruvate, orthophosphate dikinase: AWN88_23645.

Further reactions:
- Acetyl phosphate <=> Acetate. ATP + Acetate <=> ADP + Acetyl phosphate (R00315, EC 2.7.2.1). Catalysed by acetate kinase: AWN88_07120.
- Oxaloacetate <=> (S)-Malate. (S)-Malate + NAD+ <=> Oxaloacetate + NADH + H+ (R00342, EC 1.1.1.37). Catalysed by malate dehydrogenase: AWN88_18075.
- Phosphoenolpyruvate => Pyruvate. ATP + Pyruvate <=> ADP + Phosphoenolpyruvate (R00200, EC 2.7.1.40). Catalysed by pyruvate kinase: AWN88_07935.
- Acetate <=> Acetyl adenylate. ATP + Acetate <=> Diphosphate + Acetyl adenylate (R00316, EC 6.2.1.1). Catalysed by acetyl-CoA synthetase: AWN88_18585.
- Acetyl adenylate <=> Acetyl-CoA. Acetyl adenylate + CoA <=> AMP + Acetyl-CoA (R00236, EC 6.2.1.1). Catalysed by acetyl-CoA synthetase: AWN88_18585.
- Acetyl-CoA => Acetoacetyl-CoA. 2 Acetyl-CoA <=> CoA + Acetoacetyl-CoA (R00238, EC 2.3.1.9). Catalysed by acetyl-CoA C-acetyltransferase: AWN88_17545, AWN88_21875, AWN88_18700.
- Acetyl-CoA => (S)-Malate. (S)-Malate + CoA <=> Acetyl-CoA + H2O + Glyoxylate (R00472, EC 2.3.3.9). Catalysed by malate synthase: AWN88_19265.
- Pyruvate => Oxaloacetate. ATP + Pyruvate + HCO3- <=> ADP + Orthophosphate + Oxaloacetate (R00344, EC 6.4.1.1). Catalysed by pyruvate carboxylase: AWN88_18500.
- Pyruvate => Acetate. Pyruvate + Ubiquinone + H2O <=> Acetate + Ubiquinol + CO2 (R03145, EC 1.2.5.1). Catalysed by pyruvate dehydrogenase (quinone): AWN88_04270.
- Acetate <=> Acetyl-CoA. Succinyl-CoA + Acetate <=> Acetyl-CoA + Succinate (R10343, EC 2.8.3.18). Catalysed by succinyl-CoA:acetate CoA-transferase: AWN88_21520.
- Acetyl-CoA => Malonyl-CoA. ATP + Acetyl-CoA + HCO3- <=> ADP + Orthophosphate + Malonyl-CoA (R00742, EC 6.4.1.2). Catalysed by acetyl-CoA carboxylase, biotin carboxylase subunit: AWN88_11965; acetyl-CoA carboxylase carboxyl transferase subunit alpha: AWN88_08320; acetyl-CoA carboxylase carboxyl transferase subunit beta: AWN88_19130; acetyl-CoA carboxylase biotin carboxyl carrier protein: AWN88_11970; acetyl-CoA/propionyl-CoA/long-chain acyl-CoA carboxylase, biotin carboxylase, biotin carboxyl carrier protein: AWN88_06580.
- Acetyl-CoA => alpha-Isopropylmalate. alpha-Isopropylmalate + CoA <=> Acetyl-CoA + 3-Methyl-2-oxobutanoic acid + H2O (R01213, EC 2.3.3.13). Catalysed by 2-isopropylmalate synthase: AWN88_07480, AWN88_16255.
- (R)-Lactate => Pyruvate. (R)-Lactate + 2 Ferricytochrome c <=> Pyruvate + 2 Ferrocytochrome c + 2 H+ (R00197, EC 1.1.2.4). Catalysed by D-lactate dehydrogenase (cytochrome): AWN88_15300, AWN88_09620.
- (R)-Lactate <=> Pyruvate. (R)-Lactate + NAD+ <=> Pyruvate + NADH + H+ (R00704, EC 1.1.1.28). Catalysed by D-lactate dehydrogenase: AWN88_06365.
- Oxaloacetate <=> Phosphoenolpyruvate. ATP + Oxaloacetate <=> ADP + Phosphoenolpyruvate + CO2 (R00341, EC 4.1.1.49). Catalysed by phosphoenolpyruvate carboxykinase (ATP): AWN88_19200.
- Phosphoenolpyruvate => Pyruvate. Nucleoside triphosphate + Pyruvate <=> NDP + Phosphoenolpyruvate (R02320, EC 2.7.1.40). Catalysed by pyruvate kinase: AWN88_07935.
- (S)-Malate <=> Fumarate. (S)-Malate <=> Fumarate + H2O (R01082, EC 4.2.1.2). Catalysed by fumarate hydratase, class II: fumC (AWN88_13100).
- (S)-Malate <=> Oxaloacetate. (S)-Malate + FAD <=> Oxaloacetate + FADH2 (R01257, EC 1.1.5.4). Catalysed by malate dehydrogenase (quinone): AWN88_23685.
- (S)-Lactate => Pyruvate. (S)-Lactate + 2 Ferricytochrome c <=> Pyruvate + 2 Ferrocytochrome c + 2 H+ (R00196, EC 1.1.2.3). Catalysed by L-lactate dehydrogenase (cytochrome): AWN88_06370, lldD (AWN88_16525).
- Ethanol <=> Acetaldehyde. Ethanol + NADP+ <=> Acetaldehyde + NADPH + H+ (R00746, EC 1.1.1.2). Catalysed by alcohol dehydrogenase (NADP+): AWN88_15150, AWN88_12840.
- Acetaldehyde <=> Acetate. Acetaldehyde + NAD+ + H2O <=> Acetate + NADH + H+ (R00710, EC 1.2.1.3). Catalysed by aldehyde dehydrogenase (NAD+): AWN88_01740, AWN88_04025.
- Acetaldehyde <=> Acetate. Acetaldehyde + NADP+ + H2O <=> Acetate + NADPH + H+ (R00711, EC 1.2.1.-). Catalysed by aldehyde dehydrogenase: AWN88_16050.
- Ethanol <=> Acetaldehyde. Ethanol + NAD+ <=> Acetaldehyde + NADH + H+ (R00754, EC 1.1.1.1). Catalysed by S-(hydroxymethyl)glutathione dehydrogenase / alcohol dehydrogenase: AWN88_13330; alcohol dehydrogenase, propanol-preferring: AWN88_22760.
- (R)-S-Lactoylglutathione => (R)-Lactate. (R)-S-Lactoylglutathione + H2O <=> Glutathione + (R)-Lactate (R01736, EC 3.1.2.6). Catalysed by hydroxyacylglutathione hydrolase: AWN88_08395, AWN88_15950.
- (R)-Lactaldehyde <=> Methylglyoxal. (R)-Lactaldehyde + NAD+ <=> Methylglyoxal + NADH + H+ (R02527, EC 1.1.1.79). Catalysed by glyoxylate/hydroxypyruvate reductase: AWN88_05600, AWN88_04015.
- (R)-S-Lactoylglutathione <=> Methylglyoxal. (R)-S-Lactoylglutathione <=> Glutathione + Methylglyoxal (R02530, EC 4.4.1.5). Catalysed by lactoylglutathione lyase: AWN88_13935, AWN88_17145.

Modules complete in this genome:
- Pyruvate oxidation, pyruvate => acetyl-CoA (M00307)
- CAM (Crassulacean acid metabolism), light (M00169)
